S4_minglc_871_04-11-2021 (andreas-wagner-uzh/community-assembly-2022): Phenylalanine, tyrosine and tryptophan biosynthesis
Organism: an organism or community that the file does not name
6 reactions.
The model file names no subsystems; reactions are grouped by the subsystem or pathway that their identifiers have in BiGG, VMH, KEGG or MetaCyc, so a group may be only a fragment of its pathway.

reaction | equation | compartment | EC | gene rule | PMID
shikimate:NAD+ 3-oxidoreductase | NAD + skm ⇌ NADH + H+ + 3dhsk | cytosol | - | - | -
(1S,2R)-1-C-(indol-3-yl)glycerol 3-phosphate | 3ig3p → Glyceraldehyde3-phosphate + indole | cytosol | - | - | -
L-Aspartate:2-oxoglutarate aminotransferase | L-Aspartate + pphn → Oxaloacetate + Pretyrosine | cytosol | - | - | -
L-Arogenate hydro-lyase (decarboxylating) | Pretyrosine → H2O + CO2 + L-Phenylalanine | cytosol | - | - | -
L-arogenate:NAD+ oxidoreductase | NADP + Pretyrosine → NADPH + CO2 + H+ + L-Tyrosine | cytosol | - | - | -
L-arogenate:2-oxoglutarate aminotransferase | 2-Oxoglutarate + Pretyrosine ⇌ L-Glutamate + pphn | cytosol | - | - | -